Thiamine metabolism in Neisseria subflava
Subsystem of 28449.59 (emmamglass/PATHGENN), a genome-scale metabolic model of Neisseria subflava. It holds 8 reactions and 8 genes.
The model file names no subsystems; reactions are grouped by the subsystem or pathway that their identifiers have in BiGG, VMH, KEGG or MetaCyc, so a group may be only a fragment of its pathway.
Identifiers like nsf:FAH66_00045 are KEGG genes, often of other species, which seem to stand in for this genome's matching genes.

reaction | equation | compartment | EC | gene rule | PMID
rxn27845_c: 1-Deoxy-D-Xylulose-5-Phosphate Synthase | Glyceraldehyde3-phosphate + Pyruvate + H+ -> 1-deoxy-D-xylulose5-phosphate + CO2 | cytosol | 2.2.1.7 | nsf:FAH66_00045 | -
rxn07295_c: glycine oxidase | Glycine -> Iminoglycine + 2 H+ | cytosol | 1.4.3.19 | nfv:FAH67_08230 | -
rxn28046_c: Hydroxymethylpyrimidine Kinase (Phosphorylating) | Toxopyrimidine + ATP <-> ADP + H+ + 4-Amino-5-phosphomethyl-2-methylpyrimidine | cytosol | 2.7.1.49 | nfv:FAH67_07620 | -
rxn28109_c: Hydroxymethylpyrimidine Phosphokinase | 4-Amino-5-phosphomethyl-2-methylpyrimidine + ATP <-> ADP + 4-Amino-2-methyl-5-diphosphomethylpyrimidine | cytosol | 2.7.4.7 | nfv:FAH67_07620 | -
rxn29006_c: Tmp-Ppase | 4-Methyl-5--2-phosphoethyl-thiazole + 4-Amino-2-methyl-5-diphosphomethylpyrimidine + H+ <-> PPi + Thiamine phosphate | cytosol | 2.5.1.3 | nsf:FAH66_07735 | -
rxn33098_c: Rxnqt-4191.D | Thiamine phosphate + H2O -> Thiamin + Phosphate + H+ | cytosol | 3.1.3.-, 3.1.3.100, 3.1.3.2 | nsf:FAH66_09430 or arp:NIES39_C04870 or psuu:Psuf_007680 | -
rxn31790_c: Thiamin Diphosphate Phosphohydrolase | H2O + TPP <-> Phosphate + H+ + Thiamine phosphate | cytosol | 3.6.1.15 | nsf:FAH66_09430 or arp:NIES39_C04870 or psuu:Psuf_007680 | -
rxn38718_c: ATP:thiamin-phosphate phosphotransferase | ATP + Thiamine phosphate -> ADP + TPP | cytosol | 2.7.4.16 | nsf:FAH66_06610 | -

Genes: nsf:FAH66_09430, arp:NIES39_C04870, psuu:Psuf_007680, nsf:FAH66_00045, nfv:FAH67_08230, nsf:FAH66_07735, nsf:FAH66_06610, nfv:FAH67_07620